Pathway: Pyrimidine metabolism - Streptococcus suis SC84 (serotype 2)
KEGG pathway sss00240
Organism: Streptococcus suis SC84 (serotype 2) (Prokaryotes > Bacteria > Bacilli > Streptococcus)
Derived from the reference map by orthology, which does not show that the pathway is active here.
Class: Metabolism > Nucleotide metabolism

[Pyrimidine deoxyribonucleotide biosynthesis, UDP => dTTP (module M00938, complete in this genome)]
(1) UDP => dUDP. dUDP + Thioredoxin disulfide + H2O <=> Thioredoxin + UDP (R02018, EC 1.17.4.1). Catalysed by ribonucleoside-diphosphate reductase alpha chain: SSUSC84_1082; ribonucleoside-diphosphate reductase beta chain: SSUSC84_1084.
(2) dUDP <=> dUTP. ATP + dUDP <=> ADP + dUTP (R02331, EC 2.7.4.6). Catalysed by nucleoside-diphosphate kinase: ndk (SSUSC84_0746).
(3) dUTP => dUMP. dUTP + H2O <=> dUMP + Diphosphate (R02100, EC 3.6.1.23). Catalysed by dUTP diphosphatase: SSUSC84_1845.
(4) dUMP => dTMP. dUMP + 5,10-Methylenetetrahydrofolate <=> Dihydrofolate + dTMP (R02101, EC 2.1.1.45). Catalysed by thymidylate synthase: thyA (SSUSC84_0741).
(5) dTMP => dTDP. ATP + dTMP <=> ADP + dTDP (R02094, EC 2.7.4.9). Catalysed by dTMP kinase: tmk (SSUSC84_0590).
(6) dTDP <=> dTTP. ATP + dTDP <=> ADP + dTTP (R02093, EC 2.7.4.6). Catalysed by nucleoside-diphosphate kinase: ndk.

[Pyrimidine ribonucleotide biosynthesis, UMP => UDP/UTP,CDP/CTP (module M00052, complete in this genome)]
(1) UMP <=> UDP. ATP + UMP <=> ADP + UDP (R00158, EC 2.7.4.22). Catalysed by uridylate kinase: pyrH (SSUSC84_1193).
(2) UDP <=> UTP. ATP + UDP <=> ADP + UTP (R00156, EC 2.7.4.6). Catalysed by nucleoside-diphosphate kinase: ndk.
(3) UTP => CTP. ATP + UTP + Ammonia <=> ADP + Orthophosphate + CTP (R00571, EC 6.3.4.2). Catalysed by CTP synthase: pyrG (SSUSC84_0299). Alternatively: ATP + UTP + L-Glutamine + H2O <=> ADP + Orthophosphate + CTP + L-Glutamate (R00573, EC 6.3.4.2). Catalysed by CTP synthase: pyrG.
(4) CTP <=> CDP. ATP + CDP <=> ADP + CTP (R00570, EC 2.7.4.6). Catalysed by nucleoside-diphosphate kinase: ndk.

[Deoxyribonucleotide biosynthesis, ADP/GDP/CDP/UDP => dATP/dGTP/dCTP/dUTP (module M00053, complete in this genome)]
(1) ADP => dADP. dADP + Thioredoxin disulfide + H2O <=> Thioredoxin + ADP (R02017, EC 1.17.4.1). Catalysed by ribonucleoside-diphosphate reductase alpha chain: SSUSC84_1082; ribonucleoside-diphosphate reductase beta chain: SSUSC84_1084.
(2) dADP => dATP. ATP + dADP <=> ADP + dATP (R01137, EC 2.7.4.6). Catalysed by nucleoside-diphosphate kinase: ndk.
(3) New starting compound: GDP => dGDP. dGDP + Thioredoxin disulfide + H2O <=> GDP + Thioredoxin (R02019, EC 1.17.4.1). Catalysed by ribonucleoside-diphosphate reductase alpha chain: SSUSC84_1082; ribonucleoside-diphosphate reductase beta chain: SSUSC84_1084.
(4) dGDP => dGTP. ATP + dGDP <=> ADP + dGTP (R01857, EC 2.7.4.6). Catalysed by nucleoside-diphosphate kinase: ndk.
(5) New starting compound: CDP => dCDP. dCDP + Thioredoxin disulfide + H2O <=> Thioredoxin + CDP (R02024, EC 1.17.4.1). Catalysed by ribonucleoside-diphosphate reductase alpha chain: SSUSC84_1082; ribonucleoside-diphosphate reductase beta chain: SSUSC84_1084.
(6) dCDP <=> dCTP. ATP + dCDP <=> ADP + dCTP (R02326, EC 2.7.4.6). Catalysed by nucleoside-diphosphate kinase: ndk.
(7) New starting compound: UDP => dUDP. Reaction R02018 (SSUSC84_1082, SSUSC84_1084), as in step 1 of module M00938.
(8) dUDP <=> dUTP. Reaction R02331 (ndk), as in step 2 of module M00938.

[De novo pyrimidine biosynthesis, glutamine (+ PRPP) => UMP (module M00051, partly present)]
(1) L-Glutamine => Carbamoyl phosphate. 2 ATP + L-Glutamine + HCO3- + H2O <=> 2 ADP + Orthophosphate + L-Glutamate + Carbamoyl phosphate (R00575, EC 6.3.5.5). Catalysed by carbamoyl-phosphate synthase large subunit: carB (SSUSC84_0703); carbamoyl-phosphate synthase small subunit: carA (SSUSC84_0702).
(2) Carbamoyl phosphate => N-Carbamoyl-L-aspartate. Carbamoyl phosphate + L-Aspartate <=> Orthophosphate + N-Carbamoyl-L-aspartate (R01397, EC 2.1.3.2). Catalysed by aspartate carbamoyltransferase catalytic subunit: pyrB (SSUSC84_0701).
(3) N-Carbamoyl-L-aspartate <=> (S)-Dihydroorotate. (S)-Dihydroorotate + H2O <=> N-Carbamoyl-L-aspartate (R01993, EC 3.5.2.3). Catalysed by dihydroorotase: pyrC (SSUSC84_0907).
(4) (S)-Dihydroorotate <=> Orotate. (S)-Dihydroorotate + Fumarate <=> Orotate + Succinate (R01867, EC 1.3.98.1). Catalysed by dihydroorotate dehydrogenase (fumarate): pyrD (SSUSC84_0224). Alternatively: (S)-Dihydroorotate + NAD+ <=> Orotate + H+ + NADH (R01869, EC 1.3.1.14). Catalysed by dihydroorotate dehydrogenase electron transfer subunit: pyrK (SSUSC84_0914); dihydroorotate dehydrogenase (NAD+) catalytic subunit: pyrD (SSUSC84_0913).
(5) Orotate + 5-Phospho-alpha-D-ribose 1-diphosphate <=> Orotidine 5'-phosphate. Orotidine 5'-phosphate + Diphosphate <=> Orotate + 5-Phospho-alpha-D-ribose 1-diphosphate (R01870, EC 2.4.2.10). Catalysed by orotate phosphoribosyltransferase: pyrE (SSUSC84_0910).
(6) Orotidine 5'-phosphate => UMP. Orotidine 5'-phosphate <=> UMP + CO2 (R00965, EC 4.1.1.23). Catalysed by orotidine-5'-phosphate decarboxylase: pyrF (SSUSC84_0912).

[Further reactions]
- 3-Oxopropanoate => 3-Hydroxypropanoate. 3-Hydroxypropanoate + NADP+ <=> 3-Oxopropanoate + NADPH + H+ (R09289, EC 1.1.1.-). Catalysed by 3-hydroxy acid dehydrogenase / malonic semialdehyde reductase: SSUSC84_0760.
- Uracil => UMP. UMP + Diphosphate <=> Uracil + 5-Phospho-alpha-D-ribose 1-diphosphate (R00966, EC 2.4.2.9). Catalysed by uracil phosphoribosyltransferase: upp (SSUSC84_1397); pyrimidine operon attenuation protein / uracil phosphoribosyltransferase: pyrR (SSUSC84_0700).
- UMP => Uridine. UMP + H2O <=> Uridine + Orthophosphate (R00963, EC 3.1.3.5, 3.1.3.-). Catalysed by 5'-nucleotidase: SSUSC84_1385; 2',3'-cyclic-nucleotide 2'-phosphodiesterase / 3'-nucleotidase / 5'-nucleotidase: sntC (SSUSC84_0906); 5'-nucleotidase / UDP-sugar diphosphatase: SSUSC84_1919; pyrimidine 5'-nucleotidase: SSUSC84_0660.
- Uridine => UMP. ATP + Uridine <=> ADP + UMP (R00964, EC 2.7.1.48). Catalysed by uridine kinase: udk (SSUSC84_1474).
- Uridine => UMP. UTP + Uridine <=> UDP + UMP (R00967). Catalysed by uridine kinase: udk.
- Uridine => UMP. GTP + Uridine <=> GDP + UMP (R00968, EC 2.7.1.48). Catalysed by uridine kinase: udk.
- Uridine => UMP. ITP + Uridine <=> IDP + UMP (R00970). Catalysed by uridine kinase: udk.
- Uridine <=> Uracil. Uridine + Orthophosphate <=> Uracil + alpha-D-Ribose 1-phosphate (R01876, EC 2.4.2.2, 2.4.2.3). Catalysed by pyrimidine-nucleoside phosphorylase: deoA (SSUSC84_0978); uridine phosphorylase: SSUSC84_0655.
- Uridine => UMP. dGTP + Uridine <=> dGDP + UMP (R01880). Catalysed by uridine kinase: udk.
- Uridine => UMP. dTTP + Uridine <=> dTDP + UMP (R02097). Catalysed by uridine kinase: udk.
- Uridine => UMP. dCTP + Uridine <=> dCDP + UMP (R02327). Catalysed by uridine kinase: udk.
- Uridine => UMP. dUTP + Uridine <=> dUDP + UMP (R02332). Catalysed by uridine kinase: udk.
- dUMP => dUDP. ATP + dUMP <=> ADP + dUDP (R02098, EC 2.7.4.9). Catalysed by dTMP kinase: tmk.
- dUMP => Deoxyuridine. dUMP + H2O <=> Deoxyuridine + Orthophosphate (R02102, EC 3.1.3.5, 3.1.3.-). Catalysed by 5'-nucleotidase: SSUSC84_1385; 2',3'-cyclic-nucleotide 2'-phosphodiesterase / 3'-nucleotidase / 5'-nucleotidase: sntC; 5'-nucleotidase / UDP-sugar diphosphatase: SSUSC84_1919; pyrimidine 5'-nucleotidase: SSUSC84_0660.
- Deoxyuridine => dUMP. ATP + Deoxyuridine <=> ADP + dUMP (R02099, EC 2.7.1.21). Catalysed by thymidine kinase: tdk (SSUSC84_0752).
- Deoxyuridine <=> Uracil. Deoxyuridine + Orthophosphate <=> Uracil + 2-Deoxy-D-ribose 1-phosphate (R02484, EC 2.4.2.2, 2.4.2.3). Catalysed by pyrimidine-nucleoside phosphorylase: deoA; uridine phosphorylase: SSUSC84_0655.
- dTMP => Thymidine. dTMP + H2O <=> Thymidine + Orthophosphate (R01569, EC 3.1.3.5, 3.1.3.-). Catalysed by 5'-nucleotidase: SSUSC84_1385; 2',3'-cyclic-nucleotide 2'-phosphodiesterase / 3'-nucleotidase / 5'-nucleotidase: sntC; 5'-nucleotidase / UDP-sugar diphosphatase: SSUSC84_1919; pyrimidine 5'-nucleotidase: SSUSC84_0660.
- Thymidine => dTMP. ATP + Thymidine <=> ADP + dTMP (R01567, EC 2.7.1.21). Catalysed by thymidine kinase: tdk.
- Thymidine <=> Thymine + 2-Deoxy-D-ribose 1-phosphate. Thymidine + Orthophosphate <=> Thymine + 2-Deoxy-D-ribose 1-phosphate (R01570, EC 2.4.2.2). Catalysed by pyrimidine-nucleoside phosphorylase: deoA.
- dTTP => dTMP. dTTP + H2O <=> dTMP + Diphosphate (R11323, EC 3.6.1.-). Catalysed by nucleoside triphosphate pyrophosphatase: SSUSC84_0905.
- UTP => UMP. UTP + H2O <=> UMP + Diphosphate (R00662, EC 3.6.1.-). Catalysed by nucleoside triphosphate pyrophosphatase: SSUSC84_0905.
- UTP => dUTP. UTP + Formate <=> dUTP + CO2 + H2O (R11635, EC 1.1.98.6). Catalysed by ribonucleoside-triphosphate reductase (formate): nrdD (SSUSC84_1921).
- CTP => CMP. CTP + H2O <=> CMP + Diphosphate (R00515, EC 3.6.1.-). Catalysed by nucleoside triphosphate pyrophosphatase: SSUSC84_0905.
- Cytosine <=> Cytidine. Cytidine + Orthophosphate <=> Cytosine + alpha-D-Ribose 1-phosphate (R02296, EC 2.4.2.2). Catalysed by pyrimidine-nucleoside phosphorylase: deoA.
- Cytidine => CMP. ATP + Cytidine <=> ADP + CMP (R00513, EC 2.7.1.48). Catalysed by uridine kinase: udk.
- CMP => Cytidine. CMP + H2O <=> Cytidine + Orthophosphate (R00511, EC 3.1.3.5, 3.1.3.-). Catalysed by 5'-nucleotidase: SSUSC84_1385; 2',3'-cyclic-nucleotide 2'-phosphodiesterase / 3'-nucleotidase / 5'-nucleotidase: sntC; 5'-nucleotidase / UDP-sugar diphosphatase: SSUSC84_1919; pyrimidine 5'-nucleotidase: SSUSC84_0660.
- Cytidine => CMP. UTP + Cytidine <=> UDP + CMP (R00516). Catalysed by uridine kinase: udk.
- CMP <=> CDP. ATP + CMP <=> ADP + CDP (R00512, EC 2.7.4.25). Catalysed by CMP/dCMP kinase: cmk (SSUSC84_1140).
- dCMP => dUMP. dCMP + H2O <=> dUMP + Ammonia (R01663, EC 3.5.4.12). Catalysed by dCMP deaminase: SSUSC84_1465.
- dCMP => Deoxycytidine. dCMP + H2O <=> Deoxycytidine + Orthophosphate (R01664, EC 3.1.3.5, 3.1.3.-). Catalysed by 5'-nucleotidase: SSUSC84_1385; 2',3'-cyclic-nucleotide 2'-phosphodiesterase / 3'-nucleotidase / 5'-nucleotidase: sntC; 5'-nucleotidase / UDP-sugar diphosphatase: SSUSC84_1919; pyrimidine 5'-nucleotidase: SSUSC84_0660.
- dCMP <=> dCDP. ATP + dCMP <=> ADP + dCDP (R01665, EC 2.7.4.25). Catalysed by CMP/dCMP kinase: cmk.
- 2'-Deoxy-5-hydroxymethylcytidine-5'-diphosphate => 2'-Deoxy-5-hydroxymethylcytidine-5'-triphosphate. 2'-Deoxy-5-hydroxymethylcytidine-5'-diphosphate + ATP <=> 2'-Deoxy-5-hydroxymethylcytidine-5'-triphosphate + ADP (R00139, EC 2.7.4.6). Catalysed by nucleoside-diphosphate kinase: ndk.
- Deoxycytidine => Deoxyuridine. Deoxycytidine + H2O <=> Deoxyuridine + Ammonia (R02485, EC 3.5.4.5). Catalysed by cytidine deaminase: cdd (SSUSC84_0976).
- Cytidine => CMP. GTP + Cytidine <=> GDP + CMP (R00517, EC 2.7.1.48). Catalysed by uridine kinase: udk.
- Cytidine => CMP. dATP + Cytidine <=> dADP + CMP (R01548). Catalysed by uridine kinase: udk.
- Cytidine => Uridine. Cytidine + H2O <=> Uridine + Ammonia (R01878, EC 3.5.4.5). Catalysed by cytidine deaminase: cdd.
- Cytidine => CMP. dGTP + Cytidine <=> dGDP + CMP (R02091). Catalysed by uridine kinase: udk.
- Cytidine => CMP. dCTP + Cytidine <=> dCDP + CMP (R02371). Catalysed by uridine kinase: udk.
- Cytidine => CMP. dUTP + Cytidine <=> dUDP + CMP (R02372). Catalysed by uridine kinase: udk.
- CTP => dCTP. CTP + Formate <=> dCTP + CO2 + H2O (R11636, EC 1.1.98.6). Catalysed by ribonucleoside-triphosphate reductase (formate): nrdD.
- 2',3'-Cyclic UMP => 3'-UMP. 2',3'-Cyclic UMP + H2O <=> 3'-UMP (R03538, EC 3.1.4.16). Catalysed by 2',3'-cyclic-nucleotide 2'-phosphodiesterase / 3'-nucleotidase: SSUSC84_1901; 2',3'-cyclic-nucleotide 2'-phosphodiesterase / 3'-nucleotidase / 5'-nucleotidase: sntC.
- 3'-UMP => Uridine. 3'-UMP + H2O <=> Uridine + Orthophosphate (R01877, EC 3.1.3.6). Catalysed by 2',3'-cyclic-nucleotide 2'-phosphodiesterase / 3'-nucleotidase: SSUSC84_1901; 2',3'-cyclic-nucleotide 2'-phosphodiesterase / 3'-nucleotidase / 5'-nucleotidase: sntC.
- 2',3'-Cyclic CMP => 3'-CMP. 2',3'-Cyclic CMP + H2O <=> 3'-CMP (R03929, EC 3.1.4.16). Catalysed by 2',3'-cyclic-nucleotide 2'-phosphodiesterase / 3'-nucleotidase: SSUSC84_1901; 2',3'-cyclic-nucleotide 2'-phosphodiesterase / 3'-nucleotidase / 5'-nucleotidase: sntC.
- 3'-CMP => Cytidine. 3'-CMP + H2O <=> Cytidine + Orthophosphate (R02370, EC 3.1.3.6). Catalysed by 2',3'-cyclic-nucleotide 2'-phosphodiesterase / 3'-nucleotidase: SSUSC84_1901; 2',3'-cyclic-nucleotide 2'-phosphodiesterase / 3'-nucleotidase / 5'-nucleotidase: sntC.

[Modules complete in this genome]
- Pyrimidine ribonucleotide biosynthesis, UMP => UDP/UTP,CDP/CTP (M00052)
- Deoxyribonucleotide biosynthesis, ADP/GDP/CDP/UDP => dATP/dGTP/dCTP/dUTP (M00053)
- Pyrimidine deoxyribonucleotide biosynthesis, UDP => dTTP (M00938)
